protein S-nitrosylation and denitrosylation in an organism or community that the file does not name
Subsystem of SGB_006 (petemeng/metagenomics-best-practices), a genome-scale metabolic model of an organism or community that the file does not name. It holds 3 reactions and 1 gene.

1. S-(hydroxymethyl)glutathione dehydrogenase (rxn04792_c0), EC 1.1.1.284
   NAD + S-(Hydroxymethyl)glutathione => H+ + NADH + S-Formylglutathione  (cytosol)
   Genes: SGB_006__k141_8422_6

2. NAD-linked formaldehyde dehydrogenase (rxn09567_c0), EC 1.1.1.284
   NAD + GSH + Formaldehyde <=> H+ + NADH + S-Formylglutathione  (cytosol)
   Genes: SGB_006__k141_8422_6

3. S-(hydroxymethyl)glutathione:NADP+ oxidoreductase (rxn04938_c0), EC 1.1.1.284
   NADP + S-(Hydroxymethyl)glutathione => H+ + NADPH + S-Formylglutathione  (cytosol)
   Genes: SGB_006__k141_8422_6